One subsystem of M_xanthus_model_V5_5 (BondonMickael/M_xanthus-E_coli-Predation), a genome-scale metabolic model of an organism or community that the file does not name: 19 reactions and 17 genes.
The model file names no subsystems; reactions are grouped by the subsystem or pathway that their identifiers have in BiGG, VMH, KEGG or MetaCyc, so a group may be only a fragment of its pathway.

1. chorismate:L-glutamine aminotransferase, EC 2.6.1.85
   Chorismate + L-Glutamine → ADC + L-Glutamate  (cytosol)
   Genes: MXAN_1589 and MXAN_1590
   Rhea 11675; KEGG R01716; MetaNetX MNXR95440

2. 4-amino-4-deoxychorismate pyruvate-lyase, EC 4.1.3.38
   ADC → ABEE + H+ + Pyruvate  (cytosol)
   Genes: MXAN_1588
   Rhea 16204; KEGG R05553; MetaNetX MNXR95436

3. 2-amino-4-hydroxy-6-hydroxymethyl-7,8-dihydropteridine-diphosphate:4-aminobenzoate 2-amino-4-hydroxydihydropteridine-6-methenyltransferase [c], EC 2.5.1.15
   2-Amino-4-hydroxy-6-hydroxymethyl-7-8-dihydropteridinediphosphate + ABEE → Dihydropteroate + H+ + PPi  (cytosol)
   Genes: MXAN_4353 or MXAN_5925
   Rhea 19950, 19952; KEGG R03067; MetaNetX MNXR138241, MNXR140085

4. 2-amino-4-hydroxy-6-hydroxymethyl-7,8-dihydropteridine:4-aminobenzoate 2-amino-4-hydroxydihydropteridine-6-methenyltransferase [c], EC 2.5.1.15
   ABEE + 6-hydroxymethyl dihydropterin ⇌ Dihydropteroate + H2O  (cytosol)
   Genes: MXAN_4353 or MXAN_5925
   Rhea 30890; KEGG R03066; MetaNetX MNXR139168, MNXR140386

5. 7,8-dihydropteroate:L-glutamate ligase (ADP-forming), EC 6.3.2.12, 6.3.2.17
   ATP + Dihydropteroate + L-Glutamate → ADP + Dihydrofolate + H+ + Phosphate  (cytosol)
   Genes: MXAN_2705
   Rhea 23585, 23587; KEGG R02237; MetaNetX MNXR138234, MNXR140043

6. 10-Formyltetrahydrofolate:L-glutamate ligase (ADP-forming), EC 6.3.2.12, 6.3.2.17
   10-Formyltetrahydrofolate + ATP + L-Glutamate → 10-Formyl-THF-L-glutamate + ADP + H+ + Phosphate  (cytosol)
   Genes: MXAN_2705
   KEGG R01654; MetaNetX MNXR139056, MNXR141897

7. Tetrahydrofolate:L-glutamate gamma-ligase (ADP-forming), EC 6.3.2.17
   ATP + L-Glutamate + Tetrahydrofolate ⇌ ADP + H+ + Phosphate + THF-L-glutamate  (cytosol)
   Genes: MXAN_2705
   KEGG R00942; MetaNetX MNXR139015

8. GTP 8,9-hydrolase [c], EC 3.5.4.16
   GTP + H2O → Formamidopyrimidine nucleoside triphosphate  (cytosol)
   Genes: MXAN_2955
   KEGG R00428; MetaNetX MNXR138935

9. formamidopyrimidine nucleoside triphosphate amidohydrolase [c], EC 3.5.4.16
   Formamidopyrimidine nucleoside triphosphate + H2O ⇌ 2,5-Diaminopyrimidine nucleoside triphosphate + Formate  (cytosol)
   Genes: MXAN_2955
   KEGG R05046; MetaNetX MNXR138945

10. 2,5-Diaminopyrimidine nucleoside triphosphate mutase [c], EC 3.5.4.16
   2,5-Diaminopyrimidine nucleoside triphosphate ⇌ 2,5-Diamino-6-(5'-triphosphoryl-3',4'-trihydroxy-2'-oxopentyl)- amino-4-oxopyrimidine  (cytosol)
   Genes: MXAN_2955
   KEGG R05048; MetaNetX MNXR105383

11. 2-Amino-4-hydroxy-6-(erythro-1,2,3-trihydroxypropyl) dihydropteridine triphosphate hydrolase [c], EC 3.5.4.16
   2,5-Diamino-6-(5'-triphosphoryl-3',4'-trihydroxy-2'-oxopentyl)- amino-4-oxopyrimidine → 7,8-Dihydroneopterin 3'-triphosphate + H2O  (cytosol)
   Genes: MXAN_2955
   KEGG R04639; MetaNetX MNXR105370

12. Dihydroneopterin triphosphate pyrophosphatase, EC 3.6.1.-, 3.6.1.67
   7,8-Dihydroneopterin 3'-triphosphate + H2O → Dihydroneopterin phosphate + 2 H+ + PPi  (cytosol)
   Genes: MXAN_4215
   Rhea 25305, 25303; KEGG R04638; MetaNetX MNXR97680

13. 2-Amino-4-hydroxy-6-(erythro-1,2,3-trihydroxypropyl) dihydropteridine triphosphate phosphohydrolase (alkaline optimum) [c], EC 3.1.3.1
   7,8-Dihydroneopterin 3'-triphosphate + 3 H2O → Dihydroneopterin + 3 H+ + 3 Phosphate  (cytosol)
   Genes: (MXAN_4457 and MXAN_1389) or MXAN_1389 or MXAN_1389
   KEGG R04620; MetaNetX MNXR139295

14. 2-amino-4-hydroxy-6-(D-erythro-1,2,3-trihydroxypropyl)-7,8-dihydropteridine glycolaldehyde-lyase [c], EC 4.1.2.25
   Dihydroneopterin ⇌ 6-hydroxymethyl dihydropterin + Glycolaldehyde  (cytosol)
   Genes: MXAN_4112 and MXAN_6878
   Rhea 10543, 10541; KEGG R03504; MetaNetX MNXR125603

15. ATP:2-amino-4-hydroxy-6-hydroxymethyl-7,8-dihydropteridine 6'-pyrophosphotransferase [c], EC 2.7.6.3
   6-hydroxymethyl dihydropterin + ATP → 2-Amino-4-hydroxy-6-hydroxymethyl-7-8-dihydropteridinediphosphate + AMP  (cytosol)
   Genes: MXAN_5925
   Rhea 11413, 11415; KEGG R03503; MetaNetX MNXR141999, MNXR100694

16. 7,8-dihydroneopterin 3'-triphosphate acetaldehyde-lyase (6-carboxy-5,6,7,8-tetrahydropterin and triphosphate-forming) [c], EC 4.1.2.50
   7,8-Dihydroneopterin 3'-triphosphate + H2O ⇌ 6-Carboxy-5,6,7,8-tetrahydropterin + Acetaldehyde + H+ + Triphosphate  (cytosol)
   Genes: MXAN_6868 and MXAN_2834
   Rhea 27969, 27967; KEGG R09959; MetaNetX MNXR95095

17. 6-carboxy-5,6,7,8-tetrahydropterin ammonia-lyase, EC 4.3.99.3
   6-Carboxy-5,6,7,8-tetrahydropterin + H+ → 7-Carboxy-7-carbaguanine + NH3  (cytosol)
   Genes: MXAN_0478
   Rhea 27975; KEGG R10002; MetaNetX MNXR96522

18. 7-carboxy-7-carbaguanine:ammonia ligase (ADP-forming), EC 6.3.4.20
   7-Carboxy-7-carbaguanine + ATP + NH3 → ADP + H2O + H+ + Phosphate + 7-Cyano-7-deazaguanine  (cytosol)
   Genes: MXAN_6417
   Rhea 27983; KEGG R09978; MetaNetX MNXR96492

19. 7-aminomethyl-7-carbaguanine:NADP+ oxidoreductase [c], EC 1.7.1.13
   2 NADP + Base Q ⇌ 3 H+ + 2 NADPH + 7-Cyano-7-deazaguanine  (cytosol)
   Genes: MXAN_6316
   Rhea 13412; KEGG R07605; MetaNetX MNXR135611, MNXR96521

Subsystem: Folate biosynthesis